Fatty acid elongation in Yarrowia lipolytica
Subsystem of v4.1.2 (Halion1/dFBA-Y.lipo), a genome-scale metabolic model of Yarrowia lipolytica. It holds 42 reactions and 7 genes.

1. peroxisomal acyl-CoA thioesterase (y000844), EC 3.1.2.2
   decanoyl-CoA + H2O => CoA + decanoate + H+  (peroxisome)
   Genes: YALI0F14729g
   Evidence: PMID 10092594
   Note: Reaction included due to orthology with S. cerevisiae gene, added by getModelFromHomology

2. peroxisomal acyl-CoA thioesterase (y000845), EC 3.1.2.2
   H2O + lauroyl-CoA => CoA + H+ + laurate  (peroxisome)
   Genes: YALI0F14729g
   Evidence: PMID 10092594
   Note: Reaction included due to orthology with S. cerevisiae gene, added by getModelFromHomology

3. peroxisomal acyl-CoA thioesterase (y000847), EC 3.1.2.2
   H2O + palmitoyl-CoA => CoA + H+ + palmitate  (peroxisome)
   Genes: YALI0F14729g
   Evidence: PMID 10092594
   KEGG R01274
   Note: Reaction included due to orthology with S. cerevisiae gene, added by getModelFromHomology

4. peroxisomal acyl-CoA thioesterase (y000848), EC 3.1.2.2
   H2O + myristoyl-CoA => CoA + H+ + myristate  (peroxisome)
   Genes: YALI0F14729g
   Evidence: PMID 10092594
   Note: Reaction included due to orthology with S. cerevisiae gene, added by getModelFromHomology

5. peroxisomal acyl-CoA thioesterase (y000849), EC 3.1.2.2
   H2O + stearoyl-CoA => CoA + H+ + stearate  (peroxisome)
   Genes: YALI0F14729g
   Evidence: PMID 10092594
   KEGG R08174
   Note: Reaction included due to orthology with S. cerevisiae gene, added by getModelFromHomology

6. peroxisomal acyl-CoA thioesterase (y000850), EC 3.1.2.2
   H2O + octanoyl-CoA => CoA + H+ + octanoate  (peroxisome)
   Genes: YALI0F14729g
   Evidence: PMID 10092594
   Note: Reaction included due to orthology with S. cerevisiae gene, added by getModelFromHomology

7. enoyl-ACP reductase (butanoyl-ACP) (y002151), EC 1.3.1.104
   H+ + NADPH + trans-but-2-enoyl-ACP => NADP(+) + butanoyl-ACP  (mitochondrion)
   Genes: YALI0C19624g
   Evidence: PMID 11509667
   Note: Reaction included due to orthology and bidirectional BLAST with S. cerevisiae gene, added by getModelFromHomology

8. enoyl-ACP reductase (hexanoyl-ACP) (y002152), EC 1.3.1.104
   H+ + NADPH + trans-hex-2-enoyl-ACP => NADP(+) + hexanoyl-ACP  (mitochondrion)
   Genes: YALI0C19624g
   Evidence: PMID 11509667
   Note: Reaction included due to orthology and bidirectional BLAST with S. cerevisiae gene, added by getModelFromHomology

9. enoyl-ACP reductase (octanoyl-ACP) (y002153), EC 1.3.1.104
   H+ + NADPH + trans-oct-2-enoyl-ACP => NADP(+) + octanoyl-ACP  (mitochondrion)
   Genes: YALI0C19624g
   Evidence: PMID 11509667
   Note: Reaction included due to orthology and bidirectional BLAST with S. cerevisiae gene, added by getModelFromHomology

10. elongase I (3-oxotetradecanoyl-CoA) (y002154), EC 2.3.1.199
   lauroyl-CoA + malonyl-CoA + H+ => CO2 + CoA + 3-oxotetradecanoyl-CoA  (endoplasmic reticulum membrane)
   Genes: YALI0B20196g
   Evidence: PMID 22345606
   Note: Reaction included due to bidirectional BLAST with S. cerevisiae gene, added by getModelFromHomology

11. B-ketoacyl-CoA reductase ((S)-3-hydroxytetradecanoyl-CoA) (y002161), EC 1.1.1.330
   H+ + 3-oxotetradecanoyl-CoA + NADPH => NADP(+) + (S)-3-hydroxytetradecanoyl-CoA  (endoplasmic reticulum membrane)
   Genes: YALI0A06787g
   Evidence: PMID 22345606
   Note: Reaction included due to orthology and bidirectional BLAST with S. cerevisiae gene, added by getModelFromHomology

12. B-hydroxyacyl-CoA dehydratase (trans-tetradec-2-enoyl-CoA) (y002168), EC 4.2.1.134
   (S)-3-hydroxytetradecanoyl-CoA <=> H2O + trans-tetradec-2-enoyl-CoA  (endoplasmic reticulum membrane)
   Genes: YALI0F11935g
   Evidence: PMID 22345606
   Note: Reaction included due to orthology with S. cerevisiae gene, added by getModelFromHomology

13. trans-2-enoyl-CoA reductase (n-C14:0CoA) (y002175), EC 1.3.1.93
   H+ + NADPH + trans-tetradec-2-enoyl-CoA => myristoyl-CoA + NADP(+)  (endoplasmic reticulum membrane)
   Genes: YALI0A04983g
   Evidence: PMID 22345606
   Note: Reaction included due to orthology with S. cerevisiae gene, added by getModelFromHomology

14. elongase I (3-oxopalmitoyl-CoA) (y002155), EC 2.3.1.199
   malonyl-CoA + H+ + myristoyl-CoA => CO2 + CoA + 3-oxopalmitoyl-CoA  (endoplasmic reticulum membrane)
   Genes: YALI0B20196g
   Evidence: PMID 22345606
   Note: Reaction included due to bidirectional BLAST with S. cerevisiae gene, added by getModelFromHomology

15. B-ketoacyl-CoA reductase ((S)-3-hydroxypalmitoyl-CoA) (y002162), EC 1.1.1.330
   H+ + 3-oxopalmitoyl-CoA + NADPH => NADP(+) + (S)-3-hydroxypalmitoyl-CoA  (endoplasmic reticulum membrane)
   Genes: YALI0A06787g
   Evidence: PMID 22345606
   Note: Reaction included due to orthology and bidirectional BLAST with S. cerevisiae gene, added by getModelFromHomology

16. B-hydroxyacyl-CoA dehydratase (trans-hexadec-2-enoyl-CoA) (y002169), EC 4.2.1.134
   (S)-3-hydroxypalmitoyl-CoA <=> H2O + trans-hexadec-2-enoyl-CoA  (endoplasmic reticulum membrane)
   Genes: YALI0F11935g
   Evidence: PMID 22345606
   Note: Reaction included due to orthology with S. cerevisiae gene, added by getModelFromHomology

17. trans-2-enoyl-CoA reductase (n-C16:0CoA) (y002176), EC 1.3.1.93
   H+ + NADPH + trans-hexadec-2-enoyl-CoA => palmitoyl-CoA + NADP(+)  (endoplasmic reticulum membrane)
   Genes: YALI0A04983g
   Evidence: PMID 22345606
   Note: Reaction included due to orthology with S. cerevisiae gene, added by getModelFromHomology

18. elongase II (3-oxooctadecanoyl-CoA) (y002156), EC 2.3.1.199
   malonyl-CoA + H+ + palmitoyl-CoA => CO2 + CoA + 3-oxooctadecanoyl-CoA  (endoplasmic reticulum membrane)
   Genes: YALI0B20196g
   Evidence: PMID 22345606
   Note: Reaction included due to bidirectional BLAST with S. cerevisiae gene, added by getModelFromHomology

19. B-ketoacyl-CoA reductase (3-hydroxyoctadecanoyl-CoA) (y002163), EC 1.1.1.330
   H+ + 3-oxooctadecanoyl-CoA + NADPH => NADP(+) + 3-hydroxyoctadecanoyl-CoA  (endoplasmic reticulum membrane)
   Genes: YALI0A06787g
   Evidence: PMID 22345606
   Note: Reaction included due to orthology and bidirectional BLAST with S. cerevisiae gene, added by getModelFromHomology

20. B-hydroxyacyl-CoA dehydratase (trans-octadec-2-enoyl-CoA) (y002170), EC 4.2.1.134
   3-hydroxyoctadecanoyl-CoA <=> H2O + trans-octadec-2-enoyl-CoA  (endoplasmic reticulum membrane)
   Genes: YALI0F11935g
   Evidence: PMID 22345606
   Note: Reaction included due to orthology with S. cerevisiae gene, added by getModelFromHomology

21. trans-2-enoyl-CoA reductase (n-C18:0CoA) (y002177), EC 1.3.1.93
   H+ + NADPH + trans-octadec-2-enoyl-CoA => stearoyl-CoA + NADP(+)  (endoplasmic reticulum membrane)
   Genes: YALI0A04983g
   Evidence: PMID 22345606
   Note: Reaction included due to orthology with S. cerevisiae gene, added by getModelFromHomology

22. elongase II or III (3-oxoicosanoyl-CoA) (y002157), EC 2.3.1.199
   malonyl-CoA + H+ + stearoyl-CoA => CO2 + CoA + 3-oxoicosanoyl-CoA  (endoplasmic reticulum membrane)
   Genes: YALI0B20196g
   Evidence: PMID 22345606
   Note: Reaction included due to orthology and bidirectional BLAST with S. cerevisiae gene, added by getModelFromHomology

23. B-ketoacyl-CoA reductase (3-hydroxyicosanoyl-CoA) (y002164), EC 1.1.1.330
   H+ + 3-oxoicosanoyl-CoA + NADPH => NADP(+) + 3-hydroxyicosanoyl-CoA  (endoplasmic reticulum membrane)
   Genes: YALI0A06787g
   Evidence: PMID 22345606
   Note: Reaction included due to orthology and bidirectional BLAST with S. cerevisiae gene, added by getModelFromHomology

24. B-hydroxyacyl-CoA dehydratase (trans-icos-2-enoyl-CoA) (y002171), EC 4.2.1.134
   3-hydroxyicosanoyl-CoA <=> H2O + trans-icos-2-enoyl-CoA  (endoplasmic reticulum membrane)
   Genes: YALI0F11935g
   Evidence: PMID 22345606
   Note: Reaction included due to orthology with S. cerevisiae gene, added by getModelFromHomology

25. trans-2-enoyl-CoA reductase (n-C20:0CoA) (y002178), EC 1.3.1.93
   H+ + NADPH + trans-icos-2-enoyl-CoA => icosanoyl-CoA + NADP(+)  (endoplasmic reticulum membrane)
   Genes: YALI0A04983g
   Evidence: PMID 22345606
   Note: Reaction included due to orthology with S. cerevisiae gene, added by getModelFromHomology

26. elongase II or III (3-oxodocosanoyl-CoA) (y002158), EC 2.3.1.199
   malonyl-CoA + H+ + icosanoyl-CoA => CO2 + CoA + 3-oxodocosanoyl-CoA  (endoplasmic reticulum membrane)
   Genes: YALI0B20196g
   Evidence: PMID 22345606
   Note: Reaction included due to orthology and bidirectional BLAST with S. cerevisiae gene, added by getModelFromHomology

27. B-ketoacyl-CoA reductase (3-hydroxydocosanoyl-CoA) (y002165), EC 1.1.1.330
   H+ + 3-oxodocosanoyl-CoA + NADPH => NADP(+) + 3-hydroxydocosanoyl-CoA  (endoplasmic reticulum membrane)
   Genes: YALI0A06787g
   Evidence: PMID 22345606
   Note: Reaction included due to orthology and bidirectional BLAST with S. cerevisiae gene, added by getModelFromHomology

28. B-hydroxyacyl-CoA dehydratase (trans-docos-2-enoyl-CoA) (y002172), EC 4.2.1.134
   3-hydroxydocosanoyl-CoA <=> H2O + trans-docos-2-enoyl-CoA  (endoplasmic reticulum membrane)
   Genes: YALI0F11935g
   Evidence: PMID 22345606
   Note: Reaction included due to orthology with S. cerevisiae gene, added by getModelFromHomology

29. trans-2-enoyl-CoA reductase (n-C22:0CoA) (y002179), EC 1.3.1.93
   H+ + NADPH + trans-docos-2-enoyl-CoA => docosanoyl-CoA + NADP(+)  (endoplasmic reticulum membrane)
   Genes: YALI0A04983g
   Evidence: PMID 22345606
   Note: Reaction included due to orthology with S. cerevisiae gene, added by getModelFromHomology

30. elongase II or III (3-oxotetracosanoyl-CoA) (y002159), EC 2.3.1.199
   malonyl-CoA + H+ + docosanoyl-CoA => CO2 + CoA + 3-oxotetracosanoyl-CoA  (endoplasmic reticulum membrane)
   Genes: YALI0B20196g
   Evidence: PMID 22345606
   Note: Reaction included due to orthology and bidirectional BLAST with S. cerevisiae gene, added by getModelFromHomology

31. B-ketoacyl-CoA reductase (3-hydroxytetracosanoyl-CoA) (y002166), EC 1.1.1.330
   H+ + 3-oxotetracosanoyl-CoA + NADPH => NADP(+) + 3-hydroxytetracosanoyl-CoA  (endoplasmic reticulum membrane)
   Genes: YALI0A06787g
   Evidence: PMID 22345606
   Note: Reaction included due to orthology and bidirectional BLAST with S. cerevisiae gene, added by getModelFromHomology

32. B-hydroxyacyl-CoA dehydratase (trans-tetracos-2-enoyl-CoA) (y002173), EC 4.2.1.134
   3-hydroxytetracosanoyl-CoA <=> H2O + trans-tetracos-2-enoyl-CoA  (endoplasmic reticulum membrane)
   Genes: YALI0F11935g
   Evidence: PMID 22345606
   Note: Reaction included due to orthology with S. cerevisiae gene, added by getModelFromHomology

33. trans-2-enoyl-CoA reductase (n-C24:0CoA) (y002180), EC 1.3.1.93
   H+ + NADPH + trans-tetracos-2-enoyl-CoA => tetracosanoyl-CoA + NADP(+)  (endoplasmic reticulum membrane)
   Genes: YALI0A04983g
   Evidence: PMID 22345606
   Note: Reaction included due to orthology with S. cerevisiae gene, added by getModelFromHomology

34. elongase III (3-oxohexacosanoyl-CoA) (y002160), EC 2.3.1.199
   malonyl-CoA + H+ + tetracosanoyl-CoA => CO2 + CoA + 3-oxohexacosanoyl-CoA  (endoplasmic reticulum membrane)
   Genes: YALI0B20196g
   Evidence: PMID 22345606
   Note: Reaction included due to orthology and bidirectional BLAST with S. cerevisiae gene, added by getModelFromHomology

35. B-ketoacyl-CoA reductase ((S)-3-hydroxyhexacosanoyl-CoA) (y002167), EC 1.1.1.330
   H+ + 3-oxohexacosanoyl-CoA + NADPH => NADP(+) + (S)-3-hydroxyhexacosanoyl-CoA  (endoplasmic reticulum membrane)
   Genes: YALI0A06787g
   Evidence: PMID 22345606
   Note: Reaction included due to orthology and bidirectional BLAST with S. cerevisiae gene, added by getModelFromHomology

36. B-hydroxyacyl-CoA dehydratase (trans-hexacos-2-enoyl-CoA) (y002174), EC 4.2.1.134
   (S)-3-hydroxyhexacosanoyl-CoA <=> H2O + trans-hexacos-2-enoyl-CoA  (endoplasmic reticulum membrane)
   Genes: YALI0F11935g
   Evidence: PMID 22345606
   Note: Reaction included due to orthology with S. cerevisiae gene, added by getModelFromHomology

37. trans-2-enoyl-CoA reductase (n-C26:0CoA) (y002181), EC 1.3.1.93
   H+ + NADPH + trans-hexacos-2-enoyl-CoA => NADP(+) + hexacosanoyl-CoA  (endoplasmic reticulum membrane)
   Genes: YALI0A04983g
   Evidence: PMID 22345606
   Note: Reaction included due to orthology with S. cerevisiae gene, added by getModelFromHomology

38. peroxisomal acyl-CoA thioesterase (4:0) (y002232), EC 3.1.2.2
   H2O + butanoyl-CoA => CoA + H+ + butyrate  (peroxisome)
   Genes: YALI0F14729g
   Evidence: PMID 16490786
   Note: Reaction included due to orthology with S. cerevisiae gene, added by getModelFromHomology

39. peroxisomal acyl-CoA thioesterase (6:0) (y002233), EC 3.1.2.2
   H2O + hexanoyl-CoA => CoA + H+ + hexanoate  (peroxisome)
   Genes: YALI0F14729g
   Evidence: PMID 16490786
   Note: Reaction included due to orthology with S. cerevisiae gene, added by getModelFromHomology

40. peroxisomal acyl-CoA thioesterase (16:1) (y002234), EC 3.1.2.2
   H2O + palmitoleoyl-CoA => CoA + H+ + palmitoleate  (peroxisome)
   Genes: YALI0F14729g
   Evidence: PMID 16490786
   Note: Reaction included due to orthology with S. cerevisiae gene, added by getModelFromHomology

41. peroxisomal acyl-CoA thioesterase (18:1) (y002235), EC 3.1.2.2
   H2O + oleoyl-CoA => CoA + H+ + oleate  (peroxisome)
   Genes: YALI0F14729g
   Evidence: PMID 16490786
   Note: Reaction included due to orthology with S. cerevisiae gene, added by getModelFromHomology

42. oleoyl-CoA desaturase (n-C18:1CoA - n-C18:2CoA), ER membrane (y300009), EC 1.14.19.1
   H+ + oxygen + NADH + oleoyl-CoA => 2 H2O + NAD + linoleoyl-CoA  (endoplasmic reticulum membrane)
   Genes: YALI0C05951g
   Note: Manual curation from iYali4